AGORA2 Helicobacter pylori Aklavik117: Phenylpropanoid biosynthesis
Organism: Helicobacter pylori Aklavik117
4 reactions and 2 genes.
Reactions are grouped by the subsystem they have in other AGORA2 strains.

- Coniferaldehyde + H2O + NADP+ <=> Ferulate + 2 H+ + NADPH in the cytoplasm. Coniferyl aldehyde:NADP oxidoreductase, encoded by HPAKL117_RS01210 or WP_015085464.1.
- Coniferaldehyde + H2O + NAD+ <=> Ferulate + 2 H+ + NADH in the cytoplasm. Coniferyl aldehyde:NAD oxidoreductase, encoded by HPAKL117_RS01210 or WP_015085464.1.
- H2O + NADP+ + Sinapaldehyde <=> 2 H+ + NADPH + Sinapate in the cytoplasm. sinapoyl aldehyde:NADP oxidoreductase, encoded by WP_015085464.1 or HPAKL117_RS01210.
- H2O + NAD+ + Sinapaldehyde <=> 2 H+ + NADH + Sinapate in the cytoplasm. sinapoyl aldehyde:NAD oxidoreductase, encoded by WP_015085464.1 or HPAKL117_RS01210.

Genes: HPAKL117_RS01210, WP_015085464.1